# Arginine biosynthesis - Rhizobium sp. C104
KEGG pathway rhic00220
Organism: Rhizobium sp. C104 (Prokaryotes > Bacteria > Alphaproteobacteria > Rhizobium)
Genes are placed on KEGG's reference pathway by orthology. The organism may not use every step.
Only part of this genome's gene assignments is listed here.
Class: Metabolism > Amino acid metabolism

Reactions
- N-Acetyl-L-glutamate => N-Acetyl-L-glutamate 5-phosphate. ATP + N-Acetyl-L-glutamate <=> ADP + N-Acetyl-L-glutamate 5-phosphate (R02649, EC 2.7.2.8). Catalysed by acetylglutamate kinase: argB (MF410_16985).
- N-Acetyl-L-glutamate 5-phosphate => N-Acetyl-L-glutamate 5-semialdehyde. N-Acetyl-L-glutamate 5-semialdehyde + Orthophosphate + NADP+ <=> N-Acetyl-L-glutamate 5-phosphate + NADPH + H+ (R03443, EC 1.2.1.38). Catalysed by N-acetyl-gamma-glutamyl-phosphate reductase: argC (MF410_11025).
- N-(L-Arginino)succinate => L-Arginine + Fumarate. N-(L-Arginino)succinate <=> Fumarate + L-Arginine (R01086, EC 4.3.2.1). Catalysed by argininosuccinate lyase: argH (MF410_21260).
- L-Arginine => L-Ornithine + Urea. L-Arginine + H2O <=> L-Ornithine + Urea (R00551, EC 3.5.3.1). Catalysed by arginase: rocF (MF410_20945).
- L-Arginine <=> L-Citrulline. L-Arginine + H2O <=> L-Citrulline + Ammonia (R00552, EC 3.5.3.6). Catalysed by arginine deiminase: arcA (MF410_18795).
- L-Glutamine => Ammonia. L-Glutamine + H2O <=> L-Glutamate + Ammonia (R00256, EC 3.5.1.2). Catalysed by phosphoribosylformylglycinamidine synthase subunit PurQ / glutaminase: purQ (MF410_07190).
- Urea-1-carboxylate => CO2. Urea-1-carboxylate + H2O <=> 2 CO2 + 2 Ammonia (R00005, EC 3.5.1.54). Catalysed by allophanate hydrolase: atzF (MF410_23450).
- Urea => Ammonia + HCO3-. Urea + 2 H2O <=> HCO3- + 2 Ammonia (R13420, EC 3.5.1.5). Catalysed by urease subunit alpha: ureC (MF410_01630).
